A KEGG organism pathway
Organism: Chlamydia trachomatis RC-J/953 (Prokaryotes > Bacteria > Chlamydiota > Chlamydia)
Genes are placed on KEGG's reference pathway by orthology. The organism may not use every step.

Genes:
CTRC953_03410: 5-formyltetrahydrofolate cyclo-ligase [K01934; EC 6.3.3.2]
CTRC953_03215: dihydrofolate reductase [K00287; EC 1.5.1.3]
CTRC953_02245: serine hydroxymethyltransferase [K00600; EC 2.1.2.1]

The pathway described above: Folate transport and metabolism - Chlamydia trachomatis RC-J/953
KEGG pathway cthj04981
Class: Organismal Systems > Digestive system
